One subsystem of Gut microbiome atlas model msp_1351, a genome-scale metabolic model of Clostridium celatum (metagenomic species pangenome msp_1351): 6 reactions.
The model file names no subsystems; reactions are grouped by the subsystem or pathway that their identifiers have in BiGG, VMH, KEGG or MetaCyc, so a group may be only a fragment of its pathway.

1. Formate:NAD+ oxidoreductase, EC 1.2.1.2
   NAD + Formate => NADH + CO2  (cytosol)

2. Glycolate:NAD+ oxidoreductase, EC 1.1.1.26, 1.1.1.29
   NADH + Glyoxalate + H+ => NAD + Glycolate  (cytosol)

3. glycine synthase, EC 2.1.2.10
   NAD + Glycine + Tetrahydrofolate <=> NADH + CO2 + NH3 + 5-10-Methylenetetrahydrofolate  (cytosol)

4. 2-Phosphoglycolate phosphohydrolase, EC 3.1.3.18
   H2O + 2-Phosphoglycolate => Phosphate + H+ + Glycolate  (cytosol)

5. (R)-3-Hydroxybutanoyl-CoA:NADP+ oxidoreductase, EC 1.1.1.36
   NADPH + H+ + Acetoacetyl-CoA => NADP + (R)-3-Hydroxybutanoyl-CoA  (cytosol)

6. L-Glutamate:ferredoxin oxidoreductase (transaminating), EC 1.4.7.1
   2-Oxoglutarate + L-Glutamine + 2 H+ + 2 Reducedferredoxin => 2 L-Glutamate + 2 Oxidizedferredoxin  (cytosol)

Subsystem: Glyoxylate and dicarboxylate metabolism